One subsystem of EMBL GEMs Peptostreptococcus russellii Calf135, a genome-scale metabolic model of Peptostreptococcus russellii Calf135: 19 reactions and 23 genes.
The model file names no subsystems; reactions are grouped by the subsystem or pathway that their identifiers have in BiGG, VMH, KEGG or MetaCyc, so a group may be only a fragment of its pathway.

1. Alcohol dehydrogenase (ethanol, NADP), EC 1.1.1.1, 1.1.1.184, 1.1.1.2
   Ethanol + NADP+ <-> Acetaldehyde + H+ + NADPH  (cytosol)
   Genes: WP_091975187.1

2. Enolase, EC 4.2.1.11
   D-Glycerate 2-phosphate <-> H2O + Phosphoenolpyruvate  (cytosol)
   Genes: WP_091974597.1

3. Pyruvate kinase, EC 2.7.1.40
   ADP + H+ + Phosphoenolpyruvate -> ATP + Pyruvate  (cytosol)
   Genes: WP_091974961.1

4. Glycine-cleavage complex, EC 1.8.1.4
   NAD+ + Dihydrolipolprotein -> H+ + NADH + Lipoylprotein  (cytosol)
   Genes: WP_091974683.1

5. Phosphoglycerate mutase, EC 5.4.2.12
   D-Glycerate 2-phosphate <-> 3-Phospho-D-glycerate  (cytosol)
   Genes: WP_091974596.1 or WP_091975122.1 or WP_091975648.1 or WP_091975943.1

6. Phosphoglycerate kinase, EC 2.7.2.3
   3-Phospho-D-glycerate + ATP <-> 3-Phospho-D-glyceroyl phosphate + ADP  (cytosol)
   Genes: WP_091974594.1

7. Glyceraldehyde-3-phosphate dehydrogenase, EC 1.2.1.59
   Glyceraldehyde 3-phosphate + NAD+ + Phosphate <-> 3-Phospho-D-glyceroyl phosphate + H+ + NADH  (cytosol)
   Genes: WP_091973476.1 or WP_091974593.1

8. Fructose-bisphosphate aldolase, EC 4.1.2.13
   D-Fructose 1,6-bisphosphate <-> Dihydroxyacetone phosphate + Glyceraldehyde 3-phosphate  (cytosol)
   Genes: WP_091974587.1

9. Triose-phosphate isomerase, EC 5.3.1.1
   Dihydroxyacetone phosphate <-> Glyceraldehyde 3-phosphate  (cytosol)
   Genes: WP_091974595.1

10. Fructose-bisphosphatase, EC 3.1.3.11
   D-Fructose 1,6-bisphosphate + H2O -> D-Fructose 6-phosphate + Phosphate  (cytosol)
   Genes: WP_091974046.1

11. Phosphofructokinase, EC 2.7.1.11
   ATP + D-Fructose 6-phosphate -> ADP + D-Fructose 1,6-bisphosphate + H+  (cytosol)
   Genes: WP_091974962.1

12. Glucose-6-phosphate isomerase, EC 5.3.1.9
   D-Glucose 6-phosphate <-> D-Fructose 6-phosphate  (cytosol)
   Genes: WP_091975423.1

13. Glucose-6-phosphate phosphatase, EC 3.1.3.9
   D-Glucose 6-phosphate + H2O -> D-Glucose + Phosphate  (cytosol)
   Genes: WP_091975514.1

14. Hexokinase (D-glucose:ATP), EC 2.7.1.2
   ATP + D-Glucose -> ADP + D-Glucose 6-phosphate + H+  (cytosol)
   Genes: WP_091976105.1

15. 1,4-alpha-glucan branching enzyme (glycogen -> bglycogen), EC 2.4.1.18
   Glycogen -> Branching glycogen  (cytosol)
   Genes: WP_091973710.1

16. Glycogen phosphorylase, EC 2.4.1.1
   Branching glycogen + Phosphate -> D-Glucose 1-phosphate  (cytosol)
   Genes: WP_091973567.1

17. Glucose-1-phosphate adenylyltransferase, EC 2.7.7.27
   ATP + D-Glucose 1-phosphate + H+ -> ADPglucose + Diphosphate  (cytosol)
   Genes: WP_091973558.1 or WP_091973561.1

18. Glycogen synthase (ADPGlc), EC 2.4.1.21
   ADPglucose -> ADP + Glycogen + H+  (cytosol)
   Genes: WP_091973564.1

19. Glycogen phosphorylase
   Glycogen + Phosphate -> D-Glucose 1-phosphate  (cytosol)
   Genes: WP_091973567.1 or WP_091973710.1

Subsystem: Glycolysis / Gluconeogenesis